# Cardiolipin Biosynthesis CL(i-14:0/i-12:0/18:2(9Z,11Z)/i-14:0) (SMP0061655, PW062607)

Organism: Homo sapiens
Category: Disease

## Description
Cardiolipin (CL) is an important component of the inner mitochondrial membrane where it constitutes about 20% of the total lipid composition. It is essential for the optimal function of numerous enzymes that are involved in mitochondrial energy metabolism. (Wikipedia) Cardiolipin biosynthesis occurs mainly in the mitochondria, but there also exists an alternative synthesis route for CDP-diacylglycerol that takes place in the endoplasmic reticulum. This second route may supplement this pathway. All membrane-localized enzymes are coloured dark green in the image. First, dihydroxyacetone phosphate (or glycerone phosphate) from glycolysis is used by the cytosolic enzyme glycerol-3-phosphate dehydrogenase [NAD(+)] to synthesize sn-glycerol 3-phosphate. Second, the mitochondrial outer membrane enzyme glycerol-3-phosphate acyltransferase esterifies an acyl-group to the sn-1 position of sn-glycerol 3-phosphate to form 1-acyl-sn-glycerol 3-phosphate (lysophosphatidic acid or LPA). Third, the enzyme 1-acyl-sn-glycerol-3-phosphate acyltransferase converts LPA into phosphatidic acid (PA or 1,2-diacyl-sn-glycerol 3-phosphate) by esterifying an acyl-group to the sn-2 position of the glycerol backbone. PA is then transferred to the inner mitochondrial membrane to continue cardiolipin synthesis. Fourth, magnesium-dependent phosphatidate cytidylyltransferase catalyzes the conversion of PA into CDP-diacylglycerol. Fifth, CDP-diacylglycerol--glycerol-3-phosphate 3-phosphatidyltransferase synthesizes phosphatidylglycerophosphate (PGP). Sixth, phosphatidylglycerophosphatase and protein-tyrosine phosphatase dephosphorylates PGP to form phosphatidylglycerol (PG). Last, cardiolipin synthase catalyzes the synthesis of cardiolipin by transferring a phosphatidyl group from a second CDP-diacylglycerol to PG. It requires a divalent metal cation cofactor. Newly synthesized cardiolipins undergo remodeling, a process carried out by the enzyme tafazzin. A mutated tafazzin gene disrupts this post-synthetic remodeling and causes Barth syndrome (BTHS), an X-linked human disease (PMID: 16973164). BTHS patients seem to lack acyl specificity and consequently, many potential cardiolipin species can exist (PMID: 16226238).

## Reactions and transport
1. NADH + Dihydroxyacetone phosphate + Hydrogen Ion => NAD + Glycerol 3-phosphate; catalyst: Glycerol-3-phosphate dehydrogenase [NAD(+)], cytoplasmic (GPD1)
2. Isotetradecanoyl-CoA + Glycerol 3-phosphate => Coenzyme A + LPA(i-14:0/0:0); catalyst: Glycerol-3-phosphate acyltransferase 1, mitochondrial (GPAM)
3. LPA(i-14:0/0:0) + Isododecanoyl-CoA => Coenzyme A + PA(i-14:0/i-12:0); catalyst: 1-acyl-sn-glycerol-3-phosphate acyltransferase epsilon (AGPAT5)
4. PA(i-14:0/i-12:0) + Cytidine triphosphate => CDP-DG(i-14:0/i-12:0) + Pyrophosphate; catalyst: Phosphatidate cytidylyltransferase 2 (CDS2); EC 2.7.7.41
5. CDP-DG(i-14:0/i-12:0) + Glycerol 3-phosphate => Cytidine monophosphate + PGP(i-14:0/i-12:0); catalyst: CDP-diacylglycerol--glycerol-3-phosphate 3-phosphatidyltransferase, mitochondrial (PGS1); EC 2.7.8.5
6. Water + PGP(i-14:0/i-12:0) => PG(i-14:0/i-12:0) + Phosphate; catalyst: Phosphatidylglycerophosphatase and protein-tyrosine phosphatase 1 (PTPMT1)
7. PG(i-14:0/i-12:0) + CDP-DG(18:2(9Z,11Z)/i-14:0) => Cytidine monophosphate + CL(i-14:0/i-12:0/18:2(9Z,11Z)/i-14:0); catalyst: Cardiolipin synthase (CRLS1)

## Linked pathways
Glycolysis via Dihydroxyacetone phosphate

## Proteins
Phosphatidate cytidylyltransferase 2 (CDS2, O95674); Cardiolipin synthase (CRLS1, Q9UJA2); CDP-diacylglycerol--glycerol-3-phosphate 3-phosphatidyltransferase, mitochondrial (PGS1, Q32NB8); Glycerol-3-phosphate acyltransferase 1, mitochondrial (GPAM, Q9HCL2); Glycerol-3-phosphate dehydrogenase [NAD(+)], cytoplasmic (GPD1, P21695); Phosphatidylglycerophosphatase and protein-tyrosine phosphatase 1 (PTPMT1, Q8WUK0); 1-acyl-sn-glycerol-3-phosphate acyltransferase epsilon (AGPAT5, Q9NUQ2)

## Metabolites
CDP-DG(18:2(9Z,11Z)/i-14:0); CDP-DG(i-14:0/i-12:0); CL(i-14:0/i-12:0/18:2(9Z,11Z)/i-14:0); Coenzyme A; Cytidine monophosphate; Cytidine triphosphate; Dihydroxyacetone phosphate; Glycerol 3-phosphate; Hydrogen Ion; Isododecanoyl-CoA; Isotetradecanoyl-CoA; LPA(i-14:0/0:0); NAD; NADH; PA(i-14:0/i-12:0); PG(i-14:0/i-12:0); PGP(i-14:0/i-12:0); Phosphate; Pyrophosphate; Water

## References
PMID 16678169, PMID 21173190, PMID 22409430, PMID 18238778, PMID 16460752, PMID 24549054, PMID 7772607, PMID 14702039, PMID 17974005